Fatty acid synthesis in Escherichia coli TA124
Subsystem of AGORA2 Escherichia coli TA124, a genome-scale metabolic model of Escherichia coli TA124, version 2.01. It holds 126 reactions and 12 genes.

1. 2-methylpropionyl-ACPmalonyl-[acyl-carrier-protein] C-acyltransferase (decarboxylating) (3OAS2M3), EC 2.3.1.41
   2-methylpropionyl-ACP,isobutyryl-ACP + proton + Malonyl-[acyl-carrier protein] => 4-methyl-3-oxo-pentanoyl-ACP + acyl carrier protein + Carbon dioxide  (cytosol)
   Genes: ESRG_RS16670 and (ESRG_RS16650 or ESRG_RS17010 or ESRG_RS17015)

2. 4-methyl-3-oxo-pentanoyl-ACPNADP+ oxidoreductase (3OAR4M5), EC 1.1.1.100
   4-methyl-3-oxo-pentanoyl-ACP + proton + Nicotinamide adenine dinucleotide phosphate - reduced <=> 4-methyl-3-hydroxy-pentanoyl-ACP + Nicotinamide adenine dinucleotide phosphate  (cytosol)
   Genes: ESRG_RS15015 or ESRG_RS16660 or ESRG_RS17035

3. 3-methylbutanoyl-ACPmalonyl-[acyl-carrier-protein] C-acyltransferase (decarboxylating) (3OAS3M4), EC 2.3.1.41
   3-methylbutanoyl-ACP,isovaleryl-ACP + proton + Malonyl-[acyl-carrier protein] => 5-methyl-3-oxo-hexanoyl-ACP + acyl carrier protein + Carbon dioxide  (cytosol)
   Genes: ESRG_RS16670 and (ESRG_RS16650 or ESRG_RS17015 or ESRG_RS17010)

4. 5-methyl-3-oxo-hexanoyl-ACPNADP+ oxidoreductase (3OAR5M6), EC 1.1.1.100
   5-methyl-3-oxo-hexanoyl-ACP + proton + Nicotinamide adenine dinucleotide phosphate - reduced <=> 5-methyl-3-hydroxy-hexanoyl-ACP + Nicotinamide adenine dinucleotide phosphate  (cytosol)
   Genes: ESRG_RS17035 or ESRG_RS16660 or ESRG_RS15015

5. 5-methyl-3-hydroxy-hexanoyl-ACP hydro-lyase (3HAD5M6), EC 4.2.1.59
   5-methyl-3-hydroxy-hexanoyl-ACP => 5-methyl-trans-hex-2-enoyl-ACP + Water  (cytosol)

6. 5-methyl-trans-hex-2-enoyl-ACPNAD+ oxidoreductase (A-specific) (EAR5M6x), EC 1.3.1.9
   5-methyl-trans-hex-2-enoyl-ACP + proton + Nicotinamide adenine dinucleotide - reduced => 5-methyl-hexanoyl-ACP + Nicotinamide adenine dinucleotide  (cytosol)
   Genes: ESRG_RS05555

7. 5-methyl-hexanoyl-ACPmalonyl-[acyl-carrier-protein] C-acyltransferase (decarboxylating) (3OAS5M6), EC 2.3.1.41
   5-methyl-hexanoyl-ACP + proton + Malonyl-[acyl-carrier protein] => 7-methyl-3-oxo-octanoyl-ACP + acyl carrier protein + Carbon dioxide  (cytosol)
   Genes: ESRG_RS16670 and (ESRG_RS17015 or ESRG_RS17010 or ESRG_RS16650)

8. 7-methyl-3-oxo-octanoyl-ACPNADP+ oxidoreductase (3OAR7M8), EC 1.1.1.100
   7-methyl-3-oxo-octanoyl-ACP + proton + Nicotinamide adenine dinucleotide phosphate - reduced <=> 7-methyl-3-hydroxy-octanoyl-ACP + Nicotinamide adenine dinucleotide phosphate  (cytosol)
   Genes: ESRG_RS15015 or ESRG_RS16660 or ESRG_RS17035

9. 7-methyl-3-hydroxy-octanoyl-ACP hydro-lyase (3HAD7M8), EC 4.2.1.59
   7-methyl-3-hydroxy-octanoyl-ACP => 7-methyl-trans-oct-2-enoyl-ACP + Water  (cytosol)

10. 7-methyl-trans-oct-2-enoyl-ACPNAD+ oxidoreductase (A-specific) (EAR7M8x), EC 1.3.1.9
   7-methyl-trans-oct-2-enoyl-ACP + proton + Nicotinamide adenine dinucleotide - reduced => 7-methyl-octanoyl-ACP + Nicotinamide adenine dinucleotide  (cytosol)
   Genes: ESRG_RS05555

11. 7-methyl-octanoyl-ACPmalonyl-[acyl-carrier-protein] C-acyltransferase (decarboxylating) (3OAS7M8), EC 2.3.1.41
   7-methyl-octanoyl-ACP + proton + Malonyl-[acyl-carrier protein] => 9-methyl-3-oxo-decanoyl-ACP + acyl carrier protein + Carbon dioxide  (cytosol)
   Genes: ESRG_RS16670 and (ESRG_RS17010 or ESRG_RS17015 or ESRG_RS16650)

12. 9-methyl-3-oxo-decanoyl-ACPNADP+ oxidoreductase (3OAR9M10), EC 1.1.1.100
   9-methyl-3-oxo-decanoyl-ACP + proton + Nicotinamide adenine dinucleotide phosphate - reduced <=> 9-methyl-3-hydroxy-decanoyl-ACP + Nicotinamide adenine dinucleotide phosphate  (cytosol)
   Genes: ESRG_RS17035 or ESRG_RS16660 or ESRG_RS15015

13. 9-methyl-3-hydroxy-decanoyl-ACP hydro-lyase (3HAD9M10), EC 4.2.1.59
   9-methyl-3-hydroxy-decanoyl-ACP => 9-methyl-trans-dec-2-enoyl-ACP + Water  (cytosol)

14. 9-methyl-trans-dec-2-enoyl-ACPNAD+ oxidoreductase (A-specific) (EAR9M10x), EC 1.3.1.9
   9-methyl-trans-dec-2-enoyl-ACP + proton + Nicotinamide adenine dinucleotide - reduced => 9-methyl-decanoyl-ACP + Nicotinamide adenine dinucleotide  (cytosol)
   Genes: ESRG_RS05555

15. 9-methyl-decanoyl-ACPmalonyl-[acyl-carrier-protein] C-acyltransferase (decarboxylating) (3OAS9M10), EC 2.3.1.41
   9-methyl-decanoyl-ACP + proton + Malonyl-[acyl-carrier protein] => 11-methyl-3-oxo-dodecanoyl-ACP + acyl carrier protein + Carbon dioxide  (cytosol)
   Genes: ESRG_RS16670 and (ESRG_RS16650 or ESRG_RS17010 or ESRG_RS17015)

16. 11-methyl-3-oxo-dodecanoyl-ACPNADP+ oxidoreductase (3OAR11M12), EC 1.1.1.100
   11-methyl-3-oxo-dodecanoyl-ACP + proton + Nicotinamide adenine dinucleotide phosphate - reduced <=> 11-methyl-3-hydroxy-dodecanoyl-ACP + Nicotinamide adenine dinucleotide phosphate  (cytosol)
   Genes: ESRG_RS17035 or ESRG_RS16660 or ESRG_RS15015

17. 11-methyl-3-hydroxy-dodecanoyl-ACP hydro-lyase (3HAD11M12), EC 4.2.1.59
   11-methyl-3-hydroxy-dodecanoyl-ACP => 11-methyl-trans-dodec-2-enoyl-ACP + Water  (cytosol)

18. 11-methyl-trans-dodec-2-enoyl-ACPNAD+ oxidoreductase (A-specific) (EAR11M12x), EC 1.3.1.9
   11-methyl-trans-dodec-2-enoyl-ACP + proton + Nicotinamide adenine dinucleotide - reduced => 11-methyl-dodecanoyl-ACP + Nicotinamide adenine dinucleotide  (cytosol)
   Genes: ESRG_RS05555

19. 11-methyl-dodecanoyl-ACPmalonyl-[acyl-carrier-protein] C-acyltransferase (decarboxylating) (3OAS11M12), EC 2.3.1.41
   11-methyl-dodecanoyl-ACP + proton + Malonyl-[acyl-carrier protein] => 13-methyl-3-oxo-tetra-decanoyl-ACP + acyl carrier protein + Carbon dioxide  (cytosol)
   Genes: (ESRG_RS16650 or ESRG_RS17010 or ESRG_RS17015) and ESRG_RS16670

20. 13-methyl-3-oxo-tetra-decanoyl-ACPNADP+ oxidoreductase (3OAR13M14), EC 1.1.1.100
   13-methyl-3-oxo-tetra-decanoyl-ACP + proton + Nicotinamide adenine dinucleotide phosphate - reduced <=> 13-methyl-3-hydroxy-tetra-decanoyl-ACP + Nicotinamide adenine dinucleotide phosphate  (cytosol)
   Genes: ESRG_RS15015 or ESRG_RS16660 or ESRG_RS17035

21. 13-methyl-3-hydroxy-tetra-decanoyl-ACP hydro-lyase (3HAD13M14), EC 4.2.1.59
   13-methyl-3-hydroxy-tetra-decanoyl-ACP => 13-methyl-trans-tetra-dec-2-enoyl-ACP + Water  (cytosol)

22. 13-methyl-trans-tetra-dec-2-enoyl-ACPNAD+ oxidoreductase (A-specific) (EAR13M14x), EC 1.3.1.9
   13-methyl-trans-tetra-dec-2-enoyl-ACP + proton + Nicotinamide adenine dinucleotide - reduced => 13-methyl-tetra-decanoyl-ACP + Nicotinamide adenine dinucleotide  (cytosol)
   Genes: ESRG_RS05555

23. 13-methyl-tetra-decanoyl-ACPmalonyl-[acyl-carrier-protein] C-acyltransferase (decarboxylating) (3OAS13M14), EC 2.3.1.41
   13-methyl-tetra-decanoyl-ACP + proton + Malonyl-[acyl-carrier protein] => 15-methyl-3-oxo-hexa-decanoyl-ACP + acyl carrier protein + Carbon dioxide  (cytosol)
   Genes: ESRG_RS16670 and (ESRG_RS16650 or ESRG_RS17015 or ESRG_RS17010)

24. 15-methyl-3-oxo-hexa-decanoyl-ACPNADP+ oxidoreductase (3OAR15M16), EC 1.1.1.100
   15-methyl-3-oxo-hexa-decanoyl-ACP + proton + Nicotinamide adenine dinucleotide phosphate - reduced <=> 15-methyl-3-hydroxy-hexa-decanoyl-ACP + Nicotinamide adenine dinucleotide phosphate  (cytosol)
   Genes: ESRG_RS15015 or ESRG_RS16660 or ESRG_RS17035

25. 15-methyl-3-hydroxy-hexa-decanoyl-ACP hydro-lyase (3HAD15M16), EC 4.2.1.59
   15-methyl-3-hydroxy-hexa-decanoyl-ACP => 15-methyl-trans-hexa-dec-2-enoyl-ACP + Water  (cytosol)

26. 15-methyl-trans-hexa-dec-2-enoyl-ACPNAD+ oxidoreductase (A-specific) (EAR15M16x), EC 1.3.1.9
   15-methyl-trans-hexa-dec-2-enoyl-ACP + proton + Nicotinamide adenine dinucleotide - reduced => 15-methyl-hexa-decanoyl-ACP + Nicotinamide adenine dinucleotide  (cytosol)
   Genes: ESRG_RS05555

27. 4-methyl-3-oxo-hexanoyl-ACPmalonyl-[acyl-carrier-protein] C-acyltransferase (decarboxylating) (3OAS4M3O6), EC 2.3.1.41
   2-methylbutanoyl-ACP,2-methylbutyryl-ACP + proton + Malonyl-[acyl-carrier protein] => 4-methyl-3-oxo-hexanoyl-ACP + acyl carrier protein + Carbon dioxide  (cytosol)
   Genes: ESRG_RS16670 and (ESRG_RS17010 or ESRG_RS17015 or ESRG_RS16650)

28. 4-methyl-3-oxo-hexanoyl-ACPNADP+ oxidoreductase (3OAR4M6), EC 1.1.1.100
   4-methyl-3-oxo-hexanoyl-ACP + proton + Nicotinamide adenine dinucleotide phosphate - reduced <=> 4-methyl-3-hydroxy-hexanoyl-ACP + Nicotinamide adenine dinucleotide phosphate  (cytosol)
   Genes: ESRG_RS15015 or ESRG_RS16660 or ESRG_RS17035

29. 4-methyl-3-hydroxy-hexanoyl-ACP hydro-lyase (3HAD4M6), EC 4.2.1.59
   4-methyl-3-hydroxy-hexanoyl-ACP => 4-methyl-trans-hex-2-enoyl-ACP + Water  (cytosol)

30. 4-methyl-trans-hex-2-enoyl-ACPNAD+ oxidoreductase (A-specific) (EAR4M6x), EC 1.3.1.9
   4-methyl-trans-hex-2-enoyl-ACP + proton + Nicotinamide adenine dinucleotide - reduced => 4-methyl-hexanoyl-ACP + Nicotinamide adenine dinucleotide  (cytosol)
   Genes: ESRG_RS05555

31. 4-methyl-hexanoyl-ACPmalonyl-[acyl-carrier-protein] C-acyltransferase (decarboxylating) (3OAS4M6), EC 2.3.1.41
   4-methyl-hexanoyl-ACP + proton + Malonyl-[acyl-carrier protein] => 6-methyl-3-oxo-octanoyl-ACP + acyl carrier protein + Carbon dioxide  (cytosol)
   Genes: ESRG_RS16670 and (ESRG_RS17010 or ESRG_RS17015 or ESRG_RS16650)

32. 6-methyl-3-oxo-octanoyl-ACPNADP+ oxidoreductase (3OAR6M8), EC 1.1.1.100
   6-methyl-3-oxo-octanoyl-ACP + proton + Nicotinamide adenine dinucleotide phosphate - reduced <=> 6-methyl-3-hydroxy-octanoyl-ACP + Nicotinamide adenine dinucleotide phosphate  (cytosol)
   Genes: ESRG_RS15015 or ESRG_RS16660 or ESRG_RS17035

33. 6-methyl-3-hydroxy-octanoyl-ACP hydro-lyase (3HAD6M8), EC 4.2.1.59
   6-methyl-3-hydroxy-octanoyl-ACP => 6-methyl-trans-oct-2-enoyl-ACP + Water  (cytosol)

34. 6-methyl-trans-oct-2-enoyl-ACPNAD+ oxidoreductase (A-specific) (EAR6M8x), EC 1.3.1.9
   6-methyl-trans-oct-2-enoyl-ACP + proton + Nicotinamide adenine dinucleotide - reduced => 6-methyl-octanoyl-ACP + Nicotinamide adenine dinucleotide  (cytosol)
   Genes: ESRG_RS05555

35. 6-methyl-octanoyl-ACPmalonyl-[acyl-carrier-protein] C-acyltransferase (decarboxylating) (3OAS6M8), EC 2.3.1.41
   6-methyl-octanoyl-ACP + proton + Malonyl-[acyl-carrier protein] => 8-methyl-3-oxo-decanoyl-ACP + acyl carrier protein + Carbon dioxide  (cytosol)
   Genes: (ESRG_RS16650 or ESRG_RS17010 or ESRG_RS17015) and ESRG_RS16670

36. 8-methyl-3-oxo-decanoyl-ACPNADP+ oxidoreductase (3OAR8M10), EC 1.1.1.100
   8-methyl-3-oxo-decanoyl-ACP + proton + Nicotinamide adenine dinucleotide phosphate - reduced <=> 8-methyl-3-hydroxy-decanoyl-ACP + Nicotinamide adenine dinucleotide phosphate  (cytosol)
   Genes: ESRG_RS17035 or ESRG_RS16660 or ESRG_RS15015

37. 8-methyl-3-hydroxy-decanoyl-ACP hydro-lyase (3HAD8M10), EC 4.2.1.59
   8-methyl-3-hydroxy-decanoyl-ACP => 8-methyl-trans-dec-2-enoyl-ACP + Water  (cytosol)

38. 8-methyl-trans-dec-2-enoyl-ACPNAD+ oxidoreductase (A-specific) (EAR8M10x), EC 1.3.1.9
   8-methyl-trans-dec-2-enoyl-ACP + proton + Nicotinamide adenine dinucleotide - reduced => 8-methyl-decanoyl-ACP + Nicotinamide adenine dinucleotide  (cytosol)
   Genes: ESRG_RS05555

39. 8-methyl-decanoyl-ACPmalonyl-[acyl-carrier-protein] C-acyltransferase (decarboxylating) (3OAS8M10), EC 2.3.1.41
   8-methyl-decanoyl-ACP + proton + Malonyl-[acyl-carrier protein] => 10-methyl-3-oxo-dodecanoyl-ACP + acyl carrier protein + Carbon dioxide  (cytosol)
   Genes: ESRG_RS16670 and (ESRG_RS17010 or ESRG_RS17015 or ESRG_RS16650)

40. 10-methyl-3-oxo-dodecanoyl-ACPNADP+ oxidoreductase (3OAR10M12), EC 1.1.1.100
   10-methyl-3-oxo-dodecanoyl-ACP + proton + Nicotinamide adenine dinucleotide phosphate - reduced <=> 10-methyl-3-hydroxy-dodecanoyl-ACP + Nicotinamide adenine dinucleotide phosphate  (cytosol)
   Genes: ESRG_RS16660 or ESRG_RS15015 or ESRG_RS17035

41. 10-methyl-3-hydroxy-dodecanoyl-ACP hydro-lyase (3HAD10M12), EC 4.2.1.59
   10-methyl-3-hydroxy-dodecanoyl-ACP => 10-methyl-trans-dodec-2-enoyl-ACP + Water  (cytosol)

42. 10-methyl-trans-dodec-2-enoyl-ACPNAD+ oxidoreductase (A-specific) (EAR10M12x), EC 1.3.1.9
   10-methyl-trans-dodec-2-enoyl-ACP + proton + Nicotinamide adenine dinucleotide - reduced => 10-methyl-dodecanoyl-ACP + Nicotinamide adenine dinucleotide  (cytosol)
   Genes: ESRG_RS05555

43. 10-methyl-dodecanoyl-ACPmalonyl-[acyl-carrier-protein] C-acyltransferase (decarboxylating) (3OAS10M12), EC 2.3.1.41
   10-methyl-dodecanoyl-ACP + proton + Malonyl-[acyl-carrier protein] => 12-methyl-3-oxo-tetra-decanoyl-ACP + acyl carrier protein + Carbon dioxide  (cytosol)
   Genes: (ESRG_RS16650 or ESRG_RS17010 or ESRG_RS17015) and ESRG_RS16670

44. 12-methyl-3-oxo-tetra-decanoyl-ACPNADP+ oxidoreductase (3OAR12M14), EC 1.1.1.100
   12-methyl-3-oxo-tetra-decanoyl-ACP + proton + Nicotinamide adenine dinucleotide phosphate - reduced <=> 12-methyl-3-hydroxy-tetra-decanoyl-ACP + Nicotinamide adenine dinucleotide phosphate  (cytosol)
   Genes: ESRG_RS15015 or ESRG_RS16660 or ESRG_RS17035

45. 12-methyl-3-hydroxy-tetra-decanoyl-ACP hydro-lyase (3HAD12M14), EC 4.2.1.59
   12-methyl-3-hydroxy-tetra-decanoyl-ACP => 12-methyl-trans-tetra-dec-2-enoyl-ACP + Water  (cytosol)

46. 12-methyl-trans-tetra-dec-2-enoyl-ACPNAD+ oxidoreductase (A-specific) (EAR12M14x), EC 1.3.1.9
   12-methyl-trans-tetra-dec-2-enoyl-ACP + proton + Nicotinamide adenine dinucleotide - reduced => 12-methyl-tetra-decanoyl-ACP + Nicotinamide adenine dinucleotide  (cytosol)
   Genes: ESRG_RS05555

47. 12-methyl-tetra-decanoyl-ACPmalonyl-[acyl-carrier-protein] C-acyltransferase (decarboxylating) (3OAS12M14), EC 2.3.1.41
   12-methyl-tetra-decanoyl-ACP + proton + Malonyl-[acyl-carrier protein] => 14-methyl-3-oxo-hexa-decanoyl-ACP + acyl carrier protein + Carbon dioxide  (cytosol)
   Genes: ESRG_RS16670 and (ESRG_RS17010 or ESRG_RS17015 or ESRG_RS16650)

48. 14-methyl-3-oxo-hexa-decanoyl-ACPNADP+ oxidoreductase (3OAR14M16), EC 1.1.1.100
   14-methyl-3-oxo-hexa-decanoyl-ACP + proton + Nicotinamide adenine dinucleotide phosphate - reduced <=> 14-methyl-3-hydroxy-hexa-decanoyl-ACP + Nicotinamide adenine dinucleotide phosphate  (cytosol)
   Genes: ESRG_RS16660 or ESRG_RS15015 or ESRG_RS17035

49. 14-methyl-3-hydroxy-hexa-decanoyl-ACP hydro-lyase (3HAD14M16), EC 4.2.1.59
   14-methyl-3-hydroxy-hexa-decanoyl-ACP => 14-methyl-trans-hexa-dec-2-enoyl-ACP + Water  (cytosol)

50. 14-methyl-trans-hexa-dec-2-enoyl-ACPNAD+ oxidoreductase (A-specific) (EAR14M16x), EC 1.3.1.9
   14-methyl-trans-hexa-dec-2-enoyl-ACP + proton + Nicotinamide adenine dinucleotide - reduced => 14-methyl-hexa-decanoyl-ACP + Nicotinamide adenine dinucleotide  (cytosol)
   Genes: ESRG_RS05555

51. 10-methyl-trans-undec-2-enoyl-ACPNAD+ oxidoreductase (A-specific) (EAR10M11x), EC 1.3.1.9
   10-methyl-trans-undec-2-enoyl-ACP + proton + Nicotinamide adenine dinucleotide - reduced => 10-methyl-undecanoyl-ACP + Nicotinamide adenine dinucleotide  (cytosol)
   Genes: ESRG_RS05555

52. 10-methyl-undecanoyl-ACPmalonyl-[acyl-carrier-protein] C-acyltransferase (decarboxylating) (3OAS10M11), EC 2.3.1.41
   10-methyl-undecanoyl-ACP + proton + Malonyl-[acyl-carrier protein] => 12-methyl-3-oxo-tridecanoyl-ACP + acyl carrier protein + Carbon dioxide  (cytosol)
   Genes: ESRG_RS16670 and (ESRG_RS17010 or ESRG_RS17015 or ESRG_RS16650)

53. 12-methyl-3-oxo-tridecanoyl-ACPNADP+ oxidoreductase (3OAR12M13), EC 1.1.1.100
   12-methyl-3-oxo-tridecanoyl-ACP + proton + Nicotinamide adenine dinucleotide phosphate - reduced <=> 12-methyl-3-hydroxy-tridecanoyl-ACP + Nicotinamide adenine dinucleotide phosphate  (cytosol)
   Genes: ESRG_RS15015 or ESRG_RS16660 or ESRG_RS17035

54. 12-methyl-trans-tridec-2-enoyl-ACPNAD+ oxidoreductase (A-specific) (EAR12M13x), EC 1.3.1.9
   12-methyl-trans-tridec-2-enoyl-ACP + proton + Nicotinamide adenine dinucleotide - reduced => 12-methyl-tridecanoyl-ACP + Nicotinamide adenine dinucleotide  (cytosol)
   Genes: ESRG_RS05555

55. 12-methyl-tridecanoyl-ACPmalonyl-[acyl-carrier-protein] C-acyltransferase (decarboxylating) (3OAS12M13), EC 2.3.1.41
   12-methyl-tridecanoyl-ACP + proton + Malonyl-[acyl-carrier protein] => 14-methyl-3-oxo-pentadecanoyl-ACP + acyl carrier protein + Carbon dioxide  (cytosol)
   Genes: (ESRG_RS17015 or ESRG_RS17010 or ESRG_RS16650) and ESRG_RS16670

56. 14-methyl-3-oxo-pentadecanoyl-ACPNADP+ oxidoreductase (3OAR14M15), EC 1.1.1.100
   14-methyl-3-oxo-pentadecanoyl-ACP + proton + Nicotinamide adenine dinucleotide phosphate - reduced <=> 14-methyl-3-hydroxy-pentadecanoyl-ACP + Nicotinamide adenine dinucleotide phosphate  (cytosol)
   Genes: ESRG_RS17035 or ESRG_RS15015 or ESRG_RS16660

57. 14-methyl-trans-pentadec-2-enoyl-ACPNAD+ oxidoreductase (A-specific) (EAR14M15x), EC 1.3.1.9
   14-methyl-trans-pentadec-2-enoyl-ACP + proton + Nicotinamide adenine dinucleotide - reduced => 14-methyl-pentadecanoyl-ACP + Nicotinamide adenine dinucleotide  (cytosol)
   Genes: ESRG_RS05555

58. 4-methyl-trans-pent-2-enoyl-ACPNAD+ oxidoreductase (A-specific) (EAR4M5x), EC 1.3.1.9
   4-methyl-trans-pent-2-enoyl-ACP + proton + Nicotinamide adenine dinucleotide - reduced => 4-methyl-pentanoyl-ACP + Nicotinamide adenine dinucleotide  (cytosol)
   Genes: ESRG_RS05555

59. 4-methyl-pentanoyl-ACPmalonyl-[acyl-carrier-protein] C-acyltransferase (decarboxylating) (3OAS4M5), EC 2.3.1.41
   4-methyl-pentanoyl-ACP + proton + Malonyl-[acyl-carrier protein] => 6-methyl-3-oxo-heptanoyl-ACP + acyl carrier protein + Carbon dioxide  (cytosol)
   Genes: ESRG_RS16670 and (ESRG_RS17010 or ESRG_RS17015 or ESRG_RS16650)

60. 6-methyl-3-oxo-heptanoyl-ACPNADP+ oxidoreductase (3OAR6M7), EC 1.1.1.100
   6-methyl-3-oxo-heptanoyl-ACP + proton + Nicotinamide adenine dinucleotide phosphate - reduced <=> 6-methyl-3-hydroxy-heptanoyl-ACP + Nicotinamide adenine dinucleotide phosphate  (cytosol)
   Genes: ESRG_RS17035 or ESRG_RS15015 or ESRG_RS16660

61. 6-methyl-trans-hept-2-enoyl-ACPNAD+ oxidoreductase (A-specific) (EAR6M7x), EC 1.3.1.9
   6-methyl-trans-hept-2-enoyl-ACP + proton + Nicotinamide adenine dinucleotide - reduced => 6-methyl-heptanoyl-ACP + Nicotinamide adenine dinucleotide  (cytosol)
   Genes: ESRG_RS05555

62. 6-methyl-heptanoyl-ACPmalonyl-[acyl-carrier-protein] C-acyltransferase (decarboxylating) (3OAS6M7), EC 2.3.1.41
   6-methyl-heptanoyl-ACP + proton + Malonyl-[acyl-carrier protein] => 8-methyl-3-oxo-nonanoyl-ACP + acyl carrier protein + Carbon dioxide  (cytosol)
   Genes: ESRG_RS16670 and (ESRG_RS17015 or ESRG_RS17010 or ESRG_RS16650)

63. 8-methyl-3-oxo-nonanoyl-ACPNADP+ oxidoreductase (3OAR8M9), EC 1.1.1.100
   8-methyl-3-oxo-nonanoyl-ACP + proton + Nicotinamide adenine dinucleotide phosphate - reduced <=> 8-methyl-3-hydroxy-nonanoyl-ACP + Nicotinamide adenine dinucleotide phosphate  (cytosol)
   Genes: ESRG_RS17035 or ESRG_RS15015 or ESRG_RS16660

64. 8-methyl-trans-non-2-enoyl-ACPNAD+ oxidoreductase (A-specific) (EAR8M9x), EC 1.3.1.9
   8-methyl-trans-non-2-enoyl-ACP + proton + Nicotinamide adenine dinucleotide - reduced => 8-methyl-nonanoyl-ACP + Nicotinamide adenine dinucleotide  (cytosol)
   Genes: ESRG_RS05555

65. 8-methyl-nonanoyl-ACPmalonyl-[acyl-carrier-protein] C-acyltransferase (decarboxylating) (3OAS8M9), EC 2.3.1.41
   8-methyl-nonanoyl-ACP + proton + Malonyl-[acyl-carrier protein] => 10-methyl-3-oxo-undecanoyl-ACP + acyl carrier protein + Carbon dioxide  (cytosol)
   Genes: ESRG_RS16670 and (ESRG_RS16650 or ESRG_RS17015 or ESRG_RS17010)

66. 10-methyl-3-oxo-undecanoyl-ACPNADP+ oxidoreductase (3OAR10M11), EC 1.1.1.100
   10-methyl-3-oxo-undecanoyl-ACP + proton + Nicotinamide adenine dinucleotide phosphate - reduced <=> 10-methyl-3-hydroxy-undecanoyl-ACP + Nicotinamide adenine dinucleotide phosphate  (cytosol)
   Genes: ESRG_RS17035 or ESRG_RS16660 or ESRG_RS15015

67. 3-hydroxyacyl-CoA dehydratase (3-hydroxyisobutyryl-CoA) (ECOAH12), EC 4.2.1.17
   2-Methylprop-2-enoyl-CoA + Water => (S)-3-Hydroxyisobutyryl-CoA  (cytosol)
   Genes: ESRG_RS08295 or ESRG_RS03180

68. 2-Methylprop-2-enoyl-CoA (2-Methylbut-2-enoyl-CoA) (ECOAH9), EC 4.2.1.17
   2-methylcrotonoyl-CoA(4-) + Water <=> (2S,3S)-3-hydroxy-2-methylbutanoyl-CoA(4-)  (cytosol)
   Genes: ESRG_RS03180 or ESRG_RS08295

69. 3-hydroxyacyl-CoA dehydrogenase (2-Methylacetoacetyl-CoA) (HACD9), EC 1.1.1.35
   (2S,3S)-3-hydroxy-2-methylbutanoyl-CoA(4-) + Nicotinamide adenine dinucleotide <=> 2-methylacetoacetyl-CoA(4-) + proton + Nicotinamide adenine dinucleotide - reduced  (cytosol)
   Genes: unknown gene and (ESRG_RS03180 or ESRG_RS08295)

70. Fatty-Acid- Coenzyme A Ligase (Tetradecanoate) (FACOAL140i), EC 6.2.1.3
   ATP + Coenzyme A + tetradecanoate (n-C14:0) => AMP + Diphosphate + Tetradecanoyl-CoA (n-C14:0CoA)  (cytosol)
   Genes: ESRG_RS10650

71. C160 Fatty Acid Activation (FACOAL160i), EC 6.2.1.3
   ATP + Coenzyme A + Hexadecanoate (n-C16:0) => AMP + Palmitoyl-CoA (n-C16:0CoA) + Diphosphate  (cytosol)
   Genes: ESRG_RS10650

72. Fatty-Acid- Coenzyme A Ligase (Hexadecenoate) (FACOAL161)
   ATP + Coenzyme A + Hexadecenoate (n-C16:1) <=> AMP + Hexadecenoyl-CoA (n-C16:1CoA) + Diphosphate  (cytosol)
   Genes: ESRG_RS10650

73. C180 Fatty Acid Activation (FACOAL180i), EC 6.2.1.3
   ATP + Coenzyme A + octadecanoate (n-C18:0) => AMP + Diphosphate + Stearoyl-CoA (n-C18:0CoA)  (cytosol)
   Genes: ESRG_RS10650

74. C181 Fatty Acid Activation (FACOAL181i), EC 6.2.1.3
   ATP + Coenzyme A + octadecenoate (n-C18:1) => AMP + Octadecenoyl-CoA (n-C18:1CoA) + Diphosphate  (cytosol)
   Genes: ESRG_RS10650

75. fatty-acid--CoA ligase (ANTEISO15) (FACOALAI15), EC 6.2.1.3
   ATP + Coenzyme A + Fatty acid (Anteiso-C15:0) <=> fa4coa,Anteiso-C15:0 CoA Anteisopentadecanoyl-CoA + AMP + Diphosphate  (cytosol)
   Genes: ESRG_RS10650

76. fatty-acid--CoA ligase (ANTEISO17) (FACOALAI17), EC 6.2.1.3
   ATP + Coenzyme A + Fatty acid (Anteiso-C17:0) <=> fa12coa,Anteiso-C17:0 CoA Anteisoheptadecanoyl-CoA + AMP + Diphosphate  (cytosol)
   Genes: ESRG_RS10650

77. fatty-acid--CoA ligase (ISO14) (FACOALI14), EC 6.2.1.3
   ATP + Coenzyme A + Fatty acid (Iso-C14:0) <=> AMP + fa1coa,Iso-C14:0 CoA Isotetradecanoyl-CoA + Diphosphate  (cytosol)
   Genes: ESRG_RS10650

78. fatty-acid--CoA ligase (ISO15) (FACOALI15), EC 6.2.1.3
   ATP + Coenzyme A + Fatty acid (Iso-C15:0) <=> AMP + fa3coa,Iso-C15:0 CoA Isopentadecanoyl-CoA + Diphosphate  (cytosol)
   Genes: ESRG_RS10650

79. fatty-acid--CoA ligase (ISO16) (FACOALI16), EC 6.2.1.3
   ATP + Coenzyme A + Fatty acid (iso-C16:0) <=> AMP + fa6coa,Iso-C16:0 CoA Isohexadecanoyl-CoA + Diphosphate  (cytosol)
   Genes: ESRG_RS10650

80. fatty-acid--CoA ligase (ISO17) (FACOALI17), EC 6.2.1.3
   ATP + Coenzyme A + Fatty acid (Iso-C17:0) <=> AMP + fa11coa, Iso-C17:0 CoA Isoheptadecanoyl-CoA + Diphosphate  (cytosol)
   Genes: ESRG_RS10650

81. 3-hydroxyacyl-CoA dehydrogenase (acetoacetyl-CoA) (HACD1), EC 1.1.1.35
   Acetoacetyl-CoA + proton + Nicotinamide adenine dinucleotide - reduced <=> (S)-3-hydroxybutanoyl-CoA(4-) + Nicotinamide adenine dinucleotide  (cytosol)
   Genes: unknown gene and (ESRG_RS03180 or ESRG_RS08295)

82. 3-hydroxyacyl-CoA dehydratase (3-hydroxybutanoyl-CoA) (ECOAH1), EC 4.2.1.17
   (S)-3-hydroxybutanoyl-CoA(4-) <=> crotonoyl-CoA(4-) + Water  (cytosol)
   Genes: ESRG_RS03180 or ESRG_RS08295

83. 3-hydroxyacyl-CoA dehydrogenase (3-oxohexanoyl-CoA) (HACD2), EC 1.1.1.35
   3-Oxohexanoyl-CoA + proton + Nicotinamide adenine dinucleotide - reduced <=> (S)-3-Hydroxyhexanoyl-CoA + Nicotinamide adenine dinucleotide  (cytosol)
   Genes: unknown gene and (ESRG_RS03180 or ESRG_RS08295)

84. 3-hydroxyacyl-CoA dehydrogenase (3-oxooctanoyl-CoA) (HACD3), EC 1.1.1.35
   3-Oxooctanoyl-CoA + proton + Nicotinamide adenine dinucleotide - reduced <=> (S)-3-Hydroxyoctanoyl-CoA + Nicotinamide adenine dinucleotide  (cytosol)
   Genes: (ESRG_RS08295 or ESRG_RS03180) and unknown gene

85. 3-hydroxyacyl-CoA dehydratase (3-hydroxyoctanoyl-CoA) (ECOAH3), EC 4.2.1.17
   (S)-3-Hydroxyoctanoyl-CoA <=> Water + trans-Oct-2-enoyl-CoA  (cytosol)
   Genes: ESRG_RS08295 or ESRG_RS03180

86. 3-hydroxyacyl-CoA dehydrogenase (3-oxodecanoyl-CoA) (HACD4), EC 1.1.1.35
   3-Oxodecanoyl-CoA + proton + Nicotinamide adenine dinucleotide - reduced <=> (S)-3-Hydroxydecanoyl-CoA + Nicotinamide adenine dinucleotide  (cytosol)
   Genes: unknown gene and (ESRG_RS03180 or ESRG_RS08295)

87. 3-hydroxyacyl-CoA dehydratase (3-hydroxydecanoyl-CoA) (ECOAH4), EC 4.2.1.17
   (S)-3-Hydroxydecanoyl-CoA <=> trans-Dec-2-enoyl-CoA + Water  (cytosol)
   Genes: ESRG_RS03180 or ESRG_RS08295

88. 3-hydroxyacyl-CoA dehydrogenase (3-oxododecanoyl-CoA) (HACD5), EC 1.1.1.35
   3-Oxododecanoyl-CoA + proton + Nicotinamide adenine dinucleotide - reduced <=> (S)-3-Hydroxydodecanoyl-CoA + Nicotinamide adenine dinucleotide  (cytosol)
   Genes: unknown gene and (ESRG_RS08295 or ESRG_RS03180)

89. 3-hydroxyacyl-CoA dehydratase (3-hydroxydodecanoyl-CoA) (ECOAH5), EC 4.2.1.17
   (S)-3-Hydroxydodecanoyl-CoA <=> trans-Dodec-2-enoyl-CoA + Water  (cytosol)
   Genes: ESRG_RS08295 or ESRG_RS03180

90. 3-hydroxyacyl-CoA dehydrogenase (3-oxotetradecanoyl-CoA) (HACD6), EC 1.1.1.35
   3-Oxotetradecanoyl-CoA + proton + Nicotinamide adenine dinucleotide - reduced <=> (S)-3-Hydroxytetradecanoyl-CoA + Nicotinamide adenine dinucleotide  (cytosol)
   Genes: unknown gene and (ESRG_RS03180 or ESRG_RS08295)

91. 3-hydroxyacyl-CoA dehydratase (3-hydroxytetradecanoyl-CoA) (ECOAH6), EC 4.2.1.17
   (S)-3-Hydroxytetradecanoyl-CoA <=> Water + trans-Tetradec-2-enoyl-CoA  (cytosol)
   Genes: ESRG_RS03180 or ESRG_RS08295

92. 3-hydroxyacyl-CoA dehydrogenase (3-oxohexadecanoyl-CoA) (HACD7), EC 1.1.1.35
   3-oxopalmitoyl-CoA(4-) + proton + Nicotinamide adenine dinucleotide - reduced <=> (S)-3-Hydroxyhexadecanoyl-CoA + Nicotinamide adenine dinucleotide  (cytosol)
   Genes: unknown gene and (ESRG_RS08295 or ESRG_RS03180)

93. 3-hydroxyacyl-CoA dehydratase (3-hydroxyhexadecanoyl-CoA) (ECOAH7), EC 4.2.1.17
   (S)-3-Hydroxyhexadecanoyl-CoA <=> Water + trans-Hexadec-2-enoyl-CoA  (cytosol)
   Genes: ESRG_RS08295 or ESRG_RS03180

94. 3-hydroxyadipyl-CoA dehydrogenase (NADH) (HADPCOADH3), EC 1.1.1.35
   (3S)-3-Hydroxyadipyl-CoA + Nicotinamide adenine dinucleotide => proton + Nicotinamide adenine dinucleotide - reduced + 3-Oxoadipyl-CoA  (cytosol)
   Genes: (ESRG_RS03180 or ESRG_RS08295) and unknown gene

95. beta-ketoacyl-ACP synthase (KAS14), EC 2.3.1.41
   Acetyl-ACP + proton + Malonyl-[acyl-carrier protein] => acyl carrier protein + Acetoacetyl-ACP + Carbon dioxide  (cytosol)
   Genes: ((ESRG_RS16650 or ESRG_RS17015 or ESRG_RS17010) and ESRG_RS16670) or ESRG_RS08210

96. 3-oxoacyl-[acyl-carrier-protein] reductase (n-C4:0) (3OAR40), EC 1.1.1.100
   Acetoacetyl-ACP + proton + Nicotinamide adenine dinucleotide phosphate - reduced <=> (3R)-3-Hydroxyacyl-[acyl-carrier protein] + Nicotinamide adenine dinucleotide phosphate  (cytosol)
   Genes: ESRG_RS15015 or ESRG_RS16660 or ESRG_RS17035

97. 3-hydroxyacyl-[acyl-carrier-protein] dehydratase (n-C4:0) (3HAD40), EC 4.2.1.59
   (3R)-3-Hydroxyacyl-[acyl-carrier protein] => But-2-enoyl-[acyl-carrier protein] + Water  (cytosol)

98. enoyl-[acyl-carrier-protein] reductase (NADH) (n-C4:0) (EAR40x), EC 1.3.1.9
   But-2-enoyl-[acyl-carrier protein] + proton + Nicotinamide adenine dinucleotide - reduced => Butyryl-ACP (n-C4:0ACP) + Nicotinamide adenine dinucleotide  (cytosol)
   Genes: ESRG_RS05555

99. 3-oxoacyl-[acyl-carrier-protein] synthase (n-C6:0) (3OAS60), EC 2.3.1.41
   Butyryl-ACP (n-C4:0ACP) + proton + Malonyl-[acyl-carrier protein] => 3-Oxohexanoyl-[acyl-carrier protein] + acyl carrier protein + Carbon dioxide  (cytosol)
   Genes: (ESRG_RS16670 and (ESRG_RS17010 or ESRG_RS17015 or ESRG_RS16650)) or ESRG_RS08210

100. 3-oxoacyl-[acyl-carrier-protein] reductase (n-C6:0) (3OAR60), EC 1.1.1.100
   3-Oxohexanoyl-[acyl-carrier protein] + proton + Nicotinamide adenine dinucleotide phosphate - reduced <=> (R)-3-Hydroxyhexanoyl-[acyl-carrier protein] + Nicotinamide adenine dinucleotide phosphate  (cytosol)
   Genes: ESRG_RS16660 or ESRG_RS15015 or ESRG_RS17035

101. 3-hydroxyacyl-[acyl-carrier-protein] dehydratase (n-C6:0) (3HAD60), EC 4.2.1.59
   (R)-3-Hydroxyhexanoyl-[acyl-carrier protein] => Water + trans-Hex-2-enoyl-[acyl-carrier protein]  (cytosol)

102. enoyl-[acyl-carrier-protein] reductase (NADH) (n-C6:0) (EAR60x), EC 1.3.1.9
   proton + Nicotinamide adenine dinucleotide - reduced + trans-Hex-2-enoyl-[acyl-carrier protein] => Hexanoyl-ACP (n-C6:0ACP) + Nicotinamide adenine dinucleotide  (cytosol)
   Genes: ESRG_RS05555

103. 3-oxoacyl-[acyl-carrier-protein] synthase (n-C8:0) (3OAS80), EC 2.3.1.41
   proton + Hexanoyl-ACP (n-C6:0ACP) + Malonyl-[acyl-carrier protein] => 3-Oxooctanoyl-[acyl-carrier protein] + acyl carrier protein + Carbon dioxide  (cytosol)
   Genes: ((ESRG_RS16650 or ESRG_RS17015 or ESRG_RS17010) and ESRG_RS16670) or ESRG_RS08210

104. 3-oxoacyl-[acyl-carrier-protein] reductase (n-C8:0) (3OAR80), EC 1.1.1.100
   3-Oxooctanoyl-[acyl-carrier protein] + proton + Nicotinamide adenine dinucleotide phosphate - reduced <=> (R)-3-Hydroxyoctanoyl-[acyl-carrier protein] + Nicotinamide adenine dinucleotide phosphate  (cytosol)
   Genes: ESRG_RS15015 or ESRG_RS16660 or ESRG_RS17035

105. 3-hydroxyacyl-[acyl-carrier-protein] dehydratase (n-C8:0) (3HAD80), EC 4.2.1.59
   (R)-3-Hydroxyoctanoyl-[acyl-carrier protein] => Water + trans-Oct-2-enoyl-[acyl-carrier protein]  (cytosol)

106. enoyl-[acyl-carrier-protein] reductase (NADH) (n-C8:0) (EAR80x), EC 1.3.1.9
   proton + Nicotinamide adenine dinucleotide - reduced + trans-Oct-2-enoyl-[acyl-carrier protein] => Nicotinamide adenine dinucleotide + Octanoyl-ACP (n-C8:0ACP)  (cytosol)
   Genes: ESRG_RS05555

107. 3-oxoacyl-[acyl-carrier-protein] synthase (n-C10:0) (3OAS100), EC 2.3.1.41
   proton + Malonyl-[acyl-carrier protein] + Octanoyl-ACP (n-C8:0ACP) => 3-Oxodecanoyl-[acyl-carrier protein] + acyl carrier protein + Carbon dioxide  (cytosol)
   Genes: ((ESRG_RS17010 or ESRG_RS17015 or ESRG_RS16650) and ESRG_RS16670) or ESRG_RS08210

108. 3-oxoacyl-[acyl-carrier-protein] reductase (n-C10:0) (3OAR100), EC 1.1.1.100
   3-Oxodecanoyl-[acyl-carrier protein] + proton + Nicotinamide adenine dinucleotide phosphate - reduced <=> (R)-3-Hydroxydecanoyl-[acyl-carrier protein] + Nicotinamide adenine dinucleotide phosphate  (cytosol)
   Genes: ESRG_RS15015 or ESRG_RS16660 or ESRG_RS17035

109. 3-hydroxyacyl-[acyl-carrier-protein] dehydratase (n-C10:0) (3HAD100), EC 4.2.1.59
   (R)-3-Hydroxydecanoyl-[acyl-carrier protein] => Water + trans-Dec-2-enoyl-[acyl-carrier protein]  (cytosol)

110. enoyl-[acyl-carrier-protein] reductase (NADH) (n-C10:0) (EAR100x), EC 1.3.1.9
   proton + Nicotinamide adenine dinucleotide - reduced + trans-Dec-2-enoyl-[acyl-carrier protein] => Decanoyl-ACP (n-C10:0ACP) + Nicotinamide adenine dinucleotide  (cytosol)
   Genes: ESRG_RS05555

111. 3-oxoacyl-[acyl-carrier-protein] synthase (n-C12:0) (3OAS120), EC 2.3.1.41
   Decanoyl-ACP (n-C10:0ACP) + proton + Malonyl-[acyl-carrier protein] => 3-Oxododecanoyl-[acyl-carrier protein] + acyl carrier protein + Carbon dioxide  (cytosol)
   Genes: ((ESRG_RS16650 or ESRG_RS17010 or ESRG_RS17015) and ESRG_RS16670) or ESRG_RS08210

112. 3-oxoacyl-[acyl-carrier-protein] reductase (n-C12:0) (3OAR120), EC 1.1.1.100
   3-Oxododecanoyl-[acyl-carrier protein] + proton + Nicotinamide adenine dinucleotide phosphate - reduced <=> (R)-3-Hydroxydodecanoyl-[acyl-carrier protein] + Nicotinamide adenine dinucleotide phosphate  (cytosol)
   Genes: ESRG_RS16660 or ESRG_RS15015 or ESRG_RS17035

113. 3-hydroxyacyl-[acyl-carrier-protein] dehydratase (n-C12:0) (3HAD120), EC 4.2.1.59
   (R)-3-Hydroxydodecanoyl-[acyl-carrier protein] => Water + trans-Dodec-2-enoyl-[acyl-carrier protein]  (cytosol)

114. enoyl-[acyl-carrier-protein] reductase (NADH) (n-C12:0) (EAR120x), EC 1.3.1.9
   proton + Nicotinamide adenine dinucleotide - reduced + trans-Dodec-2-enoyl-[acyl-carrier protein] => Dodecanoyl-ACP (n-C12:0ACP) + Nicotinamide adenine dinucleotide  (cytosol)
   Genes: ESRG_RS05555

115. 3-oxoacyl-[acyl-carrier-protein] synthase (n-C14:0) (3OAS140), EC 2.3.1.41
   Dodecanoyl-ACP (n-C12:0ACP) + proton + Malonyl-[acyl-carrier protein] => 3-Oxotetradecanoyl-[acyl-carrier protein] + acyl carrier protein + Carbon dioxide  (cytosol)
   Genes: (ESRG_RS16670 and (ESRG_RS17010 or ESRG_RS17015 or ESRG_RS16650)) or ESRG_RS08210

116. 3-oxoacyl-[acyl-carrier-protein] reductase (n-C14:0) (3OAR140), EC 1.1.1.100
   3-Oxotetradecanoyl-[acyl-carrier protein] + proton + Nicotinamide adenine dinucleotide phosphate - reduced <=> (R)-3-Hydroxytetradecanoyl-[acyl-carrier protein] + Nicotinamide adenine dinucleotide phosphate  (cytosol)
   Genes: ESRG_RS17035 or ESRG_RS15015 or ESRG_RS16660

117. 3-hydroxyacyl-[acyl-carrier-protein] dehydratase (n-C14:0) (3HAD140), EC 4.2.1.59
   (R)-3-Hydroxytetradecanoyl-[acyl-carrier protein] => Water + trans-Tetradec-2-enoyl-[acyl-carrier protein]  (cytosol)

118. enoyl-[acyl-carrier-protein] reductase (NADH) (n-C14:0) (EAR140x), EC 1.3.1.9
   proton + Nicotinamide adenine dinucleotide - reduced + trans-Tetradec-2-enoyl-[acyl-carrier protein] => Myristoyl-ACP (n-C14:0ACP) + Nicotinamide adenine dinucleotide  (cytosol)
   Genes: ESRG_RS05555

119. 3-oxoacyl-[acyl-carrier-protein] synthase (n-C16:0) (3OAS160), EC 2.3.1.41
   proton + Malonyl-[acyl-carrier protein] + Myristoyl-ACP (n-C14:0ACP) => 3-Oxohexadecanoyl-[acyl-carrier protein] + acyl carrier protein + Carbon dioxide  (cytosol)
   Genes: (ESRG_RS16670 and (ESRG_RS16650 or ESRG_RS17015 or ESRG_RS17010)) or ESRG_RS08210

120. 3-oxoacyl-[acyl-carrier-protein] reductase (n-C16:0) (3OAR160), EC 1.1.1.100
   3-Oxohexadecanoyl-[acyl-carrier protein] + proton + Nicotinamide adenine dinucleotide phosphate - reduced <=> R-3-hydroxypalmitoyl-[acyl-carrier protein] + Nicotinamide adenine dinucleotide phosphate  (cytosol)
   Genes: ESRG_RS16660 or ESRG_RS15015 or ESRG_RS17035

121. 3-hydroxyacyl-[acyl-carrier-protein] dehydratase (n-C16:0) (3HAD160), EC 4.2.1.59
   R-3-hydroxypalmitoyl-[acyl-carrier protein] => Water + trans-Hexadec-2-enoyl-[acyl-carrier protein]  (cytosol)

122. enoyl-[acyl-carrier-protein] reductase (NADH) (n-C16:0) (EAR160x), EC 1.3.1.9
   proton + Nicotinamide adenine dinucleotide - reduced + trans-Hexadec-2-enoyl-[acyl-carrier protein] => Nicotinamide adenine dinucleotide + Palmitoyl-ACP (n-C16:0ACP)  (cytosol)
   Genes: ESRG_RS05555

123. 3-oxoacyl-[acyl-carrier-protein] synthase (n-C18:0) (3OAS180), EC 2.3.1.41
   proton + Malonyl-[acyl-carrier protein] + Palmitoyl-ACP (n-C16:0ACP) => 3-Oxooctadecanoyl-[acyl-carrier protein] + acyl carrier protein + Carbon dioxide  (cytosol)
   Genes: ESRG_RS16670 and (ESRG_RS17010 or ESRG_RS17015 or ESRG_RS16650)

124. 3-oxoacyl-[acyl-carrier-protein] reductase (n-C18:0) (3OAR180), EC 1.1.1.100
   3-Oxooctadecanoyl-[acyl-carrier protein] + proton + Nicotinamide adenine dinucleotide phosphate - reduced <=> (R)-3-Hydroxyoctadecanoyl-[acyl-carrier protein] + Nicotinamide adenine dinucleotide phosphate  (cytosol)
   Genes: ESRG_RS16660 or ESRG_RS15015 or ESRG_RS17035

125. 3-hydroxyacyl-[acyl-carrier-protein] dehydratase (n-C18:0) (3HAD180), EC 4.2.1.59
   (R)-3-Hydroxyoctadecanoyl-[acyl-carrier protein] => Water + trans-octadec-2-enoyl-[acyl-carrier protein]  (cytosol)

126. enoyl-[acyl-carrier-protein] reductase (NADH) (n-C18:0) (EAR180x), EC 1.3.1.9
   proton + Nicotinamide adenine dinucleotide - reduced + trans-octadec-2-enoyl-[acyl-carrier protein] => Nicotinamide adenine dinucleotide + Octadecanoyl-ACP (n-C18:0ACP)  (cytosol)
   Genes: ESRG_RS05555